Pyruvate Metabolism in an organism or community that the file does not name
Subsystem of 137 (SBRG/bigg_models), a genome-scale metabolic model of an organism or community that the file does not name. It holds 11 reactions and 28 genes.

reaction | equation | compartment | EC | gene rule | PMID
Acetate kinase | ATP + Acetate ⇌ ADP + Acetyl phosphate | cytosol | 2.7.2.1, 2.7.2.15 | ECNA114_4344 or ECNA114_2387 or ECNA114_1896 | -
Phosphotransacetylase | Phosphate + Acetyl-CoA ⇌ Acetyl phosphate + CoA | cytosol | 2.3.1.8 | ECNA114_2388 or ECNA114_2524 | -
Acetyl-CoA synthetase | Acetate + CoA + ATP → AMP + Diphosphate + Acetyl-CoA | cytosol | 6.2.1.1 | ECNA114_4245 | -
Acetaldehyde dehydrogenase (acetylating) | NAD+ + Acetaldehyde + CoA ⇌ NADH + Acetyl-CoA + H+ | cytosol | 1.2.1.10 | ECNA114_0334 or ECNA114_1411 | -
Pyruvate synthase | 2 flavodoxin semi oxidized + Pyruvate + CoA ⇌ CO2 + Acetyl-CoA + H+ + 2 Flavodoxin reduced | cytosol | - | (ECNA114_0623 and ECNA114_1540) or (ECNA114_2937 and ECNA114_1540) | -
Alcohol dehydrogenase (ethanol) | NAD+ + Ethanol ⇌ Acetaldehyde + NADH + H+ | cytosol | 1.1.1.1, 1.1.1.71 | ECNA114_3652 or ECNA114_1411 or ECNA114_0339 | -
D-lactate dehydrogenase | D-Lactate + NAD+ ⇌ Pyruvate + NADH + H+ | cytosol | 1.1.1.28 | ECNA114_2224 or ECNA114_1544 | -
Pyruvate formate lyase | CoA + Pyruvate → Acetyl-CoA + Formate | cytosol | 2.3.1.54 | (ECNA114_0934 and ECNA114_4345) or (ECNA114_0934 and ECNA114_4345) or (ECNA114_4091 and ECNA114_4092) or ((ECNA114_0934 and ECNA114_4345) and ECNA114_2652) | -
Formate-hydrogen lyase | Formate + H+ → H2 + CO2 | cytosol | - | ECNA114_42601 and (ECNA114_2753 and ECNA114_2754 and ECNA114_2755 and ECNA114_2756 and ECNA114_2757 and ECNA114_2758) | - Closed in the default model.
Pyruvate flavodoxin oxidoreductase | flavodoxin-oxidized + Pyruvate + H+ + CoA → Acetyl-CoA + flavodoxin-reduced + CO2 | cytosol | 1.2.7.-, 1.2.7.1 | (ECNA114_0623 and ECNA114_1540) or (ECNA114_2937 and ECNA114_1540) | -
Oxaloacetate decarboxylase | Oxaloacetate + H+ → CO2 + Pyruvate | cytosol | 1.1.1.38, 1.1.1.40, 4.1.1.3 | ECNA114_1897 | -

Genes: ECNA114_0334, ECNA114_1411, ECNA114_4344, ECNA114_2387, ECNA114_1896, ECNA114_4245, ECNA114_3652, ECNA114_0339, ECNA114_42601, ECNA114_2753, ECNA114_2754, ECNA114_2755, ECNA114_2756, ECNA114_2757, ECNA114_2758, ECNA114_2224, ECNA114_1544, ECNA114_1897, ECNA114_0934, ECNA114_4345, ECNA114_4091, ECNA114_4092, ECNA114_2652, ECNA114_0623, ECNA114_1540, ECNA114_2937, ECNA114_2388, ECNA114_2524